AGORA2 Enterococcus sp GMD5E: Cholesterol metabolism
Organism: Enterococcus sp GMD5E
4 reactions and 4 genes.

1. Dimethylallyltranstransferase, EC 2.5.1.1
   Dimethylallyl diphosphate + Isopentenyl diphosphate => Geranyl diphosphate + Diphosphate  (cytosol)
   Genes: GMD5E_RS17880 and unknown genes

2. Geranyltranstransferase, EC 2.5.1.10
   Geranyl diphosphate + Isopentenyl diphosphate => Farnesyl diphosphate + Diphosphate  (cytosol)
   Genes: GMD5E_RS17880 and unknown genes

3. Farnesyltranstransferase, EC 2.5.1.29
   Farnesyl diphosphate + Isopentenyl diphosphate => 2-trans,6-trans,10-trans-geranylgeranyl diphosphate(3-) + Diphosphate  (cytosol)
   Genes: GMD5E_RS21515 or GMD5E_RS21520

4. Farnesyltranstransferase (Trans, Trans, Cis-Geranylgeranyl Diphosphate-Generating), EC 2.5.1.-
   Farnesyl diphosphate + Isopentenyl diphosphate => Diphosphate + trans,trans,cis-Geranylgeranyl diphosphate  (cytosol)
   Genes: GMD5E_RS19335

Genes: GMD5E_RS17880, GMD5E_RS21515, GMD5E_RS21520, GMD5E_RS19335